AGORA2 Escherichia coli BL21: Terpenoid backbone biosynthesis
Organism: Escherichia coli BL21
16 reactions and 10 genes.

reaction | equation | compartment | EC | gene rule | PMID
DXPS: 1-deoxy-D-xylulose 5-phosphate synthase | Glyceraldehyde 3-phosphate + H+ + Pyruvate => CO2 + 1-deoxy-D-xylulose 5-phosphate | cytosol | 4.1.3.37 | 511693.5.400.peg | -
DXPRIr: 1-deoxy-D-xylulose reductoisomerase, reversible | 1-deoxy-D-xylulose 5-phosphate + H+ + NADPH <=> 2-C-methyl-D-erythritol 4-phosphate + NADP+ | cytosol | 1.1.1.267 | SR36_RS00890 | -
MEPCT: 2-C-methyl-D-erythritol 4-phosphate cytidylyltransferase | 2-C-methyl-D-erythritol 4-phosphate + CTP + H+ => 4-(cytidine 5-diphospho)-2-C-methyl-D-erythritol + Diphosphate | cytosol | 2.7.7.60 | SR36_RS14485 or SR36_RS13355 | -
CDPMEK: 4-(cytidine 5-diphospho)-2-C-methyl-D-erythritol kinase | 4-(cytidine 5-diphospho)-2-C-methyl-D-erythritol + ATP => 2-phospho-4-(cytidine 5-diphospho)-2-C-methyl-D-erythritol + ADP + H+ | cytosol | 2.7.1.148 | SR36_RS06110 | -
MECDPS: 2-C-methyl-D-erythritol 2,4-cyclodiphosphate synthase | 2-phospho-4-(cytidine 5-diphospho)-2-C-methyl-D-erythritol => 2-C-methyl-D-erythritol 2,4-cyclodiphosphate + CMP | cytosol | 4.6.1.12 | SR36_RS13350 | -
MECDPDH2: 2C-methyl-D-erythritol 2,4 cyclodiphosphate dehydratase | 2-C-methyl-D-erythritol 2,4-cyclodiphosphate + NADH => 1-hydroxy-2-methyl-2-(E)-butenyl 4-diphosphate + H2O + NAD+ | cytosol | 1.17.7.1 | SR36_RS12305 | -
DMPPS: 1-hydroxy-2-methyl-2-(E)-butenyl 4-diphosphate reductase (dmpp) | 1-hydroxy-2-methyl-2-(E)-butenyl 4-diphosphate + H+ + NADH => Dimethylallyl diphosphate + H2O + NAD+ | cytosol | 1.17.1.2 | SR36_RS00160 | -
DMPPS2r: 4-hydroxy-3-methylbut-2-enyl diphosphate reductase (NADP), reversible | 1-hydroxy-2-methyl-2-(E)-butenyl 4-diphosphate + H+ + NADPH <=> Dimethylallyl diphosphate + H2O + NADP+ | cytosol | 1.17.1.2 | SR36_RS00160 | -
IPDPS: 1-hydroxy-2-methyl-2-(E)-butenyl 4-diphosphate reductase (ipdp) | 1-hydroxy-2-methyl-2-(E)-butenyl 4-diphosphate + H+ + NADH => H2O + Isopentenyl diphosphate + NAD+ | cytosol | 1.17.1.2 | SR36_RS00160 | -
GGTT: geranylgeranyltranstransferase | 2-trans,6-trans,10-trans-geranylgeranyl diphosphate(3-) + Isopentenyl diphosphate => all-trans-Pentaprenyl diphosphate + Diphosphate | cytosol | 2.5.1.81 | SR36_RS15695 | -
PPTT: trans-pentaprenyltranstransferase | Isopentenyl diphosphate + all-trans-Pentaprenyl diphosphate => all-trans-Hexaprenyl diphosphate + Diphosphate | cytosol | 2.5.1.90 | SR36_RS15695 | -
HEXTT: trans-hexaprenyltranstransferase | all-trans-Hexaprenyl diphosphate + Isopentenyl diphosphate => all-trans-Heptaprenyl diphosphate + Diphosphate | cytosol | 2.5.1.30 | SR36_RS15695 | -
HETT: all-trans-Heptaprenyltransferase | all-trans-Heptaprenyl diphosphate + Isopentenyl diphosphate => all-trans-Octaprenyl diphosphate + Diphosphate | cytosol | 2.5.1.90 | SR36_RS15695 | -
PREN: prenyl transferase | Farnesyl diphosphate + 4 Isopentenyl diphosphate => all-trans-Heptaprenyl diphosphate + 4 Diphosphate | cytosol | 2.5.1.30 | - | -
IPDPS2: isopentenyl-diphosphateNAD(P)+ oxidoreductase | 1-hydroxy-2-methyl-2-(E)-butenyl 4-diphosphate + H+ + NADPH => H2O + Isopentenyl diphosphate + NADP+ | cytosol | 1.17.1.2 | SR36_RS00160 | -
SDPNPT: solanesyl-diphosphate:4-hydroxybenzoate nonaprenyltransferase | 4-hydroxybenzoate + all-trans-Nonaprenyl diphosphate; solanesyl diphosphate <=> Nonaprenyl-4-hydroxybenzoate + Diphosphate | cytosol | - | SR36_RS20390 | -